SRR9220351.asm1 (Gibbons-Lab/2021_microbiome_course_data): Nicotinate and nicotinamide metabolism
Organism: an organism or community that the file does not name
3 reactions and 3 genes.
The model file names no subsystems; reactions are grouped by the subsystem or pathway that their identifiers have in BiGG, VMH, KEGG or MetaCyc, so a group may be only a fragment of its pathway.

reaction | equation | compartment | EC | gene rule | PMID
L-aspartate oxidase | L-Aspartate + Nicotinamide adenine dinucleotide => 2 H+ + Iminoaspartate + Nicotinamide adenine dinucleotide - reduced | cytosol | 1.4.1.21 | k141_193_38 or k141_193_39 | -
L-aspartate oxidase | L-Aspartate + Nicotinamide adenine dinucleotide phosphate => 2 H+ + Iminoaspartate + Nicotinamide adenine dinucleotide phosphate - reduced | cytosol | 1.4.1.21 | k141_193_38 | -
NAPRTase (rev) | H+ + Nicotinate + 5-Phospho-alpha-D-ribose 1-diphosphate <=> Nicotinate D-ribonucleotide + Diphosphate | cytosol | 2.4.2.11 | k141_192_13 | -

Genes: k141_193_38, k141_193_39, k141_192_13